Oxford Tomato Core Model (taritkonuntakiet/dphil-fba-models): genome-scale metabolic model of an organism or community that the file does not name
File PlantCoreMetabolism.xml in the GitHub repository taritkonuntakiet/dphil-fba-models.

The model has 804 reactions, 760 metabolites and 6 genes. Metabolites by compartment: plastid 272, cytoplasm 218, mitochondrion 118, peroxisome 46, biomass 40, vacuole 39, extracellular 14, mitochondrion innermembrane interacting with cristal space 4, mitochondrion innermembrane interacting with inter membrane space 4, endoplasmic reticulum 3, thylakoid 1, mitochondrial intermembrane space 1.

Subsystems (reactions, genes):
- Reactions with no subsystem: 373, 6
- palmitatebiosynthesisII(bacteriaandplants): 28, 0
- palmitate biosynthesis II (bacteria and plants): 28, 0
- TCA cycle variation IV: 23, 0
- TCAcyclevariationIV: 23, 0
- tRNAchargingpathway: 20, 0
- tRNA charging pathway: 20, 0
- glycolysisI: 20, 0
- Calvin-Benson-Bassham cycle: 18, 0
- glycolysisIV(plantcytosol): 18, 0
- Calvin-Benson-Basshamcycle: 18, 0
- TCAcyclevariationIII(eukaryotic): 17, 0
- Exchange and demand reactions: 16, 0
- formaldehydeassimilationIII(dihydroxyacetonecycle): 16, 0
- Rubiscoshunt: 14, 0
- formylTHFbiosynthesisI: 13, 0
- glyoxylatecycle: 12, 0
- formylTHFbiosynthesisII: 12, 0
- folatetransformations: 11, 0
- glycolysis IV (plant cytosol): 10, 0
- histidinebiosynthesis: 10, 0
- histidine biosynthesis: 10, 0
- superpathwayofglyoxylatecycle: 9, 0
- guanosinenucleotidesless thanigreater thandenovoless than/igreater thanbiosynthesis: 9, 0
- sucrosedegradationIII: 9, 0
- photorespiration: 9, 0
- lysinebiosynthesisVI: 8, 0
- aerobicrespiration--electrondonorII: 8, 0
- guanosine nucleotides less_thanigreater_thande novoless_than/igreater_than biosynthesis: 8, 0
- purinedegradationII(anaerobic): 8, 0
- aspartatedegradationII: 8, 0
- arginine biosynthesis II (acetyl cycle): 7, 0
- argininebiosynthesisII(acetylcycle): 7, 0
- aerobicrespiration--electrondonorIII: 7, 0
- leucinebiosynthesis: 7, 0
- chorismatebiosynthesis: 7, 0
- chorismate biosynthesis: 7, 0
- adenosinenucleotidesless thanigreater thandenovoless than/igreater thanbiosynthesis: 7, 0
- adenosine nucleotides less_thanigreater_thande novoless_than/igreater_than biosynthesis: 7, 0
- ascorbateglutathionecycle: 7, 0
- chlorophyllcycle: 7, 0
- lysine biosynthesis VI: 6, 0
- tryptophanbiosynthesis: 6, 0
- tryptophan biosynthesis: 6, 0
- starchbiosynthesis: 6, 0
- isoleucinebiosynthesisI(fromthreonine): 6, 0
- glyoxylatecycle, TCAcyclevariationIII(eukaryotic), TCAcyclevariationIV: 6, 0
- pentosephosphatepathway(non-oxidativebranch): 6, 0
- valinedegradationI: 6, 0
- arginine degradation VI (arginase 2 pathway): 6, 0
- citrullinebiosynthesis: 6, 0
- argininedegradationVI(arginase2pathway): 6, 0
- leucinedegradationI: 6, 0
- chlorophyll cycle: 6, 0
- pentosephosphatepathway(oxidativebranch): 6, 0
- pentose phosphate pathway (oxidative branch): 6, 0
- prolinebiosynthesisII(fromarginine): 6, 0
- argininebiosynthesisIII: 5, 0
- isoleucinebiosynthesisIV: 5, 0
- leucine biosynthesis: 5, 0
- 5-aminoimidazoleribonucleotidebiosynthesisII: 5, 0
- ureacycle: 5, 0
- pyrimidineribonucleotidesinterconversion: 5, 0
- tyrosine degradation I: 5, 0
- tyrosinedegradationI: 5, 0
- inosine-5'-phosphatebiosynthesisII: 5, 0
- nitratereductionII(assimilatory): 5, 0
- C4photosyntheticcarbonassimilationcycle: 5, 0
- isoleucinedegradationI: 5, 0
- ascorbate glutathione cycle: 5, 0
- oxidativeethanoldegradationI: 5, 0
- sucrosebiosynthesis: 5, 0
- starchdegradation: 5, 0
- GDP-glucosebiosynthesis: 5, 0
- prolinebiosynthesisIII: 5, 0
- prolinebiosynthesisI: 5, 0
- valinebiosynthesis: 5, 0
- valine biosynthesis: 5, 0
- ammoniaassimilationcycleII: 5, 0
- oxidativeethanoldegradationIII: 5, 0
- glycolysisI, gluconeogenesis, glycolysisIV(plantcytosol), formaldehydeassimilationIII(dihydroxyacetonecycle), Calvin-Benson-Basshamcycle: 4, 0
- xanthophyllcycle, antheraxanthinandviolaxanthinbiosynthesis: 4, 0
- antheraxanthin and violaxanthin biosynthesis: 4, 0
- xanthophyllcycle: 4, 0
- antheraxanthinandviolaxanthinbiosynthesis: 4, 0
- cholinebiosynthesisI: 4, 0
- NAD/NADH phosphorylation and dephosphorylation: 4, 0
- NAD/NADHphosphorylationanddephosphorylation: 4, 0
- alaninedegradationII(toD-lactate): 4, 0
- glutamatedegradationIV: 4, 0
- GDP-mannose biosynthesis II: 4, 0
- GDP-mannosebiosynthesisI: 4, 0
- colanicacidbuildingblocksbiosynthesis: 4, 0
- GDP-mannosebiosynthesisII: 4, 0
- &beta: 4, 0
- -alaninebiosynthesisII: 4, 0
- β-alanine biosynthesis II: 4, 0
- β-alaninebiosynthesisII: 4, 0
- cysteinebiosynthesisI: 4, 0
- cysteine biosynthesis I: 4, 0
- 5-aminoimidazole ribonucleotide biosynthesis II: 4, 0
- Rubiscoshunt, glycolysisI, gluconeogenesis, glycolysisIV(plantcytosol): 4, 0
- pentosephosphatepathway(non-oxidativebranch), Rubiscoshunt, pentosephosphatepathway(partial), formaldehydeassimilationIII(dihydroxyacetonecycle), Calvin-Benson-Basshamcycle: 4, 0
- pentosephosphatepathway(partial): 4, 0
- valine degradation I: 4, 0
- inosine-5'-phosphatebiosynthesisII, inosine-5'-phosphatebiosynthesisI: 4, 0
- inosine-5'-phosphate  biosynthesis I: 4, 0
- inosine-5'-phosphatebiosynthesisI: 4, 0
- nitrate reduction VI (assimilatory): 4, 0
- nitratereductionVI(assimilatory): 4, 0
- homoserine biosynthesis: 4, 0
- homoserinebiosynthesis: 4, 0
- argininedegradationI(arginasepathway): 4, 0
- aerobic respiration -- electron donor II: 4, 0
- C4 photosynthetic carbon assimilation cycle: 4, 0
- uridine-5'-phosphatebiosynthesis: 4, 0
- uridine-5'-phosphate biosynthesis: 4, 0
- purinedegradationIII(anaerobic): 4, 0
- sucrose degradation III: 4, 0
- glucose and glucose-1-phosphate degradation: 4, 0
- glycogendegradationI: 4, 0
- glucoseandglucose-1-phosphatedegradation: 4, 0
- argininebiosynthesisIV: 4, 0
- folatepolyglutamylationI: 4, 0
- aspartatedegradationII, gluconeogenesis, superpathwayofglyoxylatecycle, glyoxylatecycle, TCAcyclevariationIII(eukaryotic), TCAcyclevariationIV: 4, 0
- aspartatedegradationII, glutamatedegradationII, TCAcyclevariationIV: 4, 0
- glutamatedegradationII: 4, 0
- argininebiosynthesisIII, ornithinebiosynthesis, argininebiosynthesisII(acetylcycle): 3, 0
- ornithinebiosynthesis: 3, 0
- phosphatidylcholinebiosynthesisII: 3, 0
- alaninedegradationII(toD-lactate), alaninebiosynthesisII: 3, 0
- alanine biosynthesis II: 3, 0
- alaninebiosynthesisII: 3, 0
- isoleucinebiosynthesisI(fromthreonine), isoleucinebiosynthesisIV: 3, 0
- isoleucine biosynthesis IV: 3, 0
- serinebiosynthesis: 3, 0
- serine biosynthesis: 3, 0
- aerobic respiration -- electron donor III: 3, 0
- leucine degradation I: 3, 0
- tyrosinebiosynthesisII: 3, 0
- fattyacidbiosynthesisinitiationI: 3, 0
- fatty acid biosynthesis initiation I: 3, 0
- removalofsuperoxideradicals: 3, 0
- removal of superoxide radicals: 3, 0
- salvage pathways of purine nucleosides II (plant): 3, 0
- salvagepathwaysofpurinenucleosidesII(plant): 3, 0
- methioninebiosynthesisI: 3, 0
- isoleucine degradation I: 3, 0
- cyanatedegradation: 3, 0
- cyanate degradation: 3, 0
- oxidative ethanol degradation I: 3, 0
- lysinedegradationII: 3, 0
- lysine degradation II: 3, 0
- starch degradation: 3, 0
- argininebiosynthesisI: 3, 0
- phenylalaninebiosynthesisII: 3, 0
- sulfatereductionII(assimilatory): 3, 0
- glutathioneredoxreactionsI: 3, 0
- formaldehyde oxidation V (tetrahydrofolate pathway): 3, 0
- formaldehydeoxidationV(tetrahydrofolatepathway): 3, 0
- galactosedegradationII: 3, 0
- UDP-D-glucuronatebiosynthesis(fromless thanigreater thanmyoless than/igreater than-inositol): 3, 0
- UDP-D-glucuronate biosynthesis (from less_thanigreater_thanmyoless_than/igreater_than-inositol): 3, 0
- tetrahydrofolatebiosynthesisI: 3, 0
- formaldehyde assimilation III (dihydroxyacetone cycle): 3, 0
- formylTHFbiosynthesisI, formylTHFbiosynthesisII, folatetransformations, glycinebiosynthesisI, purinedegradationII(anaerobic), folatepolyglutamylationI, photorespiration: 3, 0
- glycinebiosynthesisI: 3, 0
- photosynthesislightreactions: 3, 0
- photosynthesis light reactions: 3, 0
- pyrimidine ribonucleotides interconversion: 3, 0
- nitratereductionII(assimilatory), glutaminebiosynthesis, ammoniaassimilationcycleII, nitratereductionVI(assimilatory): 3, 0
- glutaminebiosynthesis: 3, 0
- tyrosinebiosynthesisI: 3, 0
- methioninebiosynthesisII: 3, 0
- aerobicrespiration--electrondonorIII, aerobicrespiration--electrondonorII, NADHtocytochromeless_thanigreater_thanboless_than/igreater_thanoxidaseelectrontransfer, NADHtocytochromeless_thanigreater_thanbdless_than/igreater_thanoxidaseelectrontransfer, NAD/NADHphosphorylationanddephosphorylation: 2, 0
- NADHtocytochromeless thanigreater thanboless than/igreater thanoxidaseelectrontransfer: 2, 0
- NADHtocytochromeless thanigreater thanbdless than/igreater thanoxidaseelectrontransfer: 2, 0
- Rubiscoshunt, Calvin-Benson-Basshamcycle: 2, 0
- superpathwayofglyoxylatecycle, TCAcyclevariationIII(eukaryotic), TCAcyclevariationIV: 2, 0
- methylerythritolphosphatepathway: 2, 0
- methylerythritol phosphate pathway: 2, 0
- starchbiosynthesis, glycogenbiosynthesisI(fromADP-D-Glucose): 2, 0
- glycogen biosynthesis I (from ADP-D-Glucose): 2, 0
- glycogenbiosynthesisI(fromADP-D-Glucose): 2, 0
- glyoxylate cycle: 2, 0
- less thanigreater thanmyoless than/igreater than-inositolbiosynthesis: 2, 0
- glutamatedegradationIV, 4-aminobutyratedegradationI: 2, 0
- 4-aminobutyrate degradation I: 2, 0
- 4-aminobutyratedegradationI: 2, 0
- CDP-diacylglycerolbiosynthesisII: 2, 0
- CDP-diacylglycerol biosynthesis II: 2, 0
- ascorbatebiosynthesisI(L-galactosepathway): 2, 0
- GDP-mannosemetabolism: 2, 0
- pyrimidineribonucleotidesinterconversion, salvagepathwaysofpyrimidineribonucleotides: 2, 0
- salvage pathways of pyrimidine ribonucleotides: 2, 0
- salvagepathwaysofpyrimidineribonucleotides: 2, 0
- TCA cycle variation III (eukaryotic): 2, 0
- lysinebiosynthesisVI, homoserinebiosynthesis: 2, 0
- purinedegradationI(aerobic): 2, 0
- formylTHFbiosynthesisI, formylTHFbiosynthesisII, folatetransformations, methioninebiosynthesisI: 2, 0
- methionine biosynthesis I: 2, 0
- glycolysisI, glycolysisIV(plantcytosol), formaldehydeassimilationIII(dihydroxyacetonecycle), Calvin-Benson-Basshamcycle: 2, 0
- methioninedegradationI(tohomocysteine): 2, 0
- less thanigreater thanSless than/igreater than-adenosyl-L-methioninecycle: 2, 0
- coniferinmetabolism: 2, 0
- coniferin metabolism: 2, 0
- glycolysisI, gluconeogenesis, formaldehydeassimilationIII(dihydroxyacetonecycle), Calvin-Benson-Basshamcycle: 2, 0
- purinedegradationIII(anaerobic), purinedegradationII(anaerobic), formateoxidationtoCOless_thansubgreater_than2less_than/subgreater_than: 2, 0
- formate oxidation to COless_thansubgreater_than2less_than/subgreater_than: 2, 0
- formateoxidationtoCOless thansubgreater than2less than/subgreater than: 2, 0
- sucrosebiosynthesis, glycogendegradationI, glycogendegradationII, starchbiosynthesis, starchdegradation, GDP-glucosebiosynthesis, sucrosedegradationIII, glucoseandglucose-1-phosphatedegradation: 2, 0
- glycogendegradationII: 2, 0
- Rubiscoshunt, glycolysisI, glycolysisIV(plantcytosol): 2, 0
- isoleucinebiosynthesisI(fromthreonine), isoleucinebiosynthesisIV, isoleucinedegradationI, isoleucinedegradationII: 2, 0
- isoleucine degradation II: 2, 0
- isoleucinedegradationII: 2, 0
- ureacycle, citrulline-nitricoxidecycle, argininebiosynthesisIII, argininebiosynthesisIV, argininebiosynthesisI, argininebiosynthesisII(acetylcycle): 2, 0
- citrulline-nitricoxidecycle: 2, 0
- tyrosine biosynthesis III: 2, 0
- tyrosinebiosynthesisIII: 2, 0
- gluconeogenesis, C4photosyntheticcarbonassimilationcycle: 2, 0
- folate transformations: 2, 0
- aerobicrespiration--electrondonorIII, aerobicrespiration--electrondonorII, superpathwayofglyoxylatecycle, TCAcyclevariationIII(eukaryotic), TCAcyclevariationIV: 2, 0
- superpathwayofglycolysis,pyruvatedehydrogenase,TCA,andglyoxylatebypass, pyruvatefermentationtoacetateII: 2, 0
- pyruvate fermentation to acetate II: 2, 0
- superpathwayofglycolysis: 2, 0
- pyruvatedehydrogenase: 2, 0
- TCA cycle I (prokaryotic): 2, 0
- andglyoxylatebypass: 2, 0
- pyruvatefermentationtoacetateII: 2, 0
- UDP-D-xylosebiosynthesis: 2, 0
- CDP-diacylglycerolbiosynthesisI: 2, 0
- prolinebiosynthesisI, prolinebiosynthesisIII, prolinebiosynthesisII(fromarginine), argininedegradationVI(arginase2pathway): 2, 0
- sulfate reduction II (assimilatory): 2, 0
- ascorbateglutathionecycle, glutathioneredoxreactionsI, glutathioneredoxreactionsII: 2, 0
- glutathione redox reactions II: 2, 0
- glutathioneredoxreactionsII: 2, 0
- GDP-mannosebiosynthesisI, glycolysisI, gluconeogenesis, starchbiosynthesis, sucrosedegradationIII, sorbitolbiosynthesisI, GDP-mannosebiosynthesisII: 2, 0
- sorbitolbiosynthesisI: 2, 0
- tetrahydrofolate biosynthesis I: 2, 0
- sucrose biosynthesis: 2, 0
- triacylglycerol biosynthesis: 2, 0
- triacylglycerolbiosynthesis: 2, 0
- glycolysisI, gluconeogenesis, glycolysisIV(plantcytosol), formaldehydeassimilationIII(dihydroxyacetonecycle): 2, 0
- phosphatidylcholine biosynthesis II: 2, 0
- threoninebiosynthesisfromhomoserine: 2, 0
- choline biosynthesis I: 2, 0
- citrullinedegradation: 2, 0
- ammonia assimilation cycle II: 2, 0
- glycogendegradationI, trehalosedegradationII(trehalase), glycolysisIII, GDP-glucosebiosynthesis, trehalosedegradationV, glucoseandglucose-1-phosphatedegradation: 2, 0
- trehalosedegradationII(trehalase): 2, 0
- glycolysisIII: 2, 0
- trehalosedegradationV: 2, 0
- leucinedegradationI, leucinebiosynthesis, leucinedegradationIII: 2, 0
- leucine degradation III: 2, 0
- leucinedegradationIII: 2, 0
- tyrosine biosynthesis I: 2, 0
- valinedegradationI, valinedegradationII, valinebiosynthesis: 2, 0
- valinedegradationII: 2, 0
- methionine biosynthesis II: 2, 0
- glycolysisI, glycolysisIV(plantcytosol): 2, 0
- oxidativeethanoldegradationIII, oxidativeethanoldegradationI: 2, 0
- oxidativeethanoldegradationIII, oxidativeethanoldegradationI, acetateconversiontoacetyl-CoA: 2, 0
- acetate conversion to acetyl-CoA: 2, 0
- acetateconversiontoacetyl-CoA: 2, 0
- phosphatidylethanolaminebiosynthesisII: 2, 0
- homocysteineandcysteineinterconversion: 2, 0
- homocysteine and cysteine interconversion: 2, 0
- prolinebiosynthesisI, citrullinebiosynthesis, prolinebiosynthesisIII, prolinebiosynthesisII(fromarginine), argininedegradationI(arginasepathway), argininedegradationVI(arginase2pathway): 2, 0
- cholinebiosynthesisI, phosphatidylcholinebiosynthesisII, phosphatidylcholinebiosynthesisIV: 1, 0
- phosphatidylcholine biosynthesis IV: 1, 0
- phosphatidylcholinebiosynthesisIV: 1, 0
- polyhydroxybutyratebiosynthesis, mevalonatepathway: 1, 0
- mevalonate pathway: 1, 0
- polyhydroxybutyratebiosynthesis: 1, 0
- mevalonatepathway: 1, 0
- glycinebiosynthesisIII: 1, 0
- glycine biosynthesis III: 1, 0
- fructandegradation: 1, 0
- fructan degradation: 1, 0
- glycolateandglyoxylatedegradationII, glyoxylatecycle: 1, 0
- glycolateandglyoxylatedegradationII: 1, 0
- less_thanigreater_thanmyoless_than/igreater_than-inositol biosynthesis: 1, 0
- ureadegradationII: 1, 0
- urea degradation II: 1, 0
- tetrapyrrolebiosynthesisI, tRNAchargingpathway: 1, 0
- tetrapyrrolebiosynthesisI: 1, 0
- isoleucinebiosynthesisI(fromthreonine), hypoglycinbiosynthesis: 1, 0
- hypoglycin biosynthesis: 1, 0
- hypoglycinbiosynthesis: 1, 0
- GDP-mannosebiosynthesisI, colanicacidbuildingblocksbiosynthesis, D-mannosedegradation, ascorbatebiosynthesisI(L-galactosepathway), mannitoldegradationII, GDP-mannosemetabolism, GDP-mannosebiosynthesisII: 1, 0
- D-mannosedegradation: 1, 0
- mannitoldegradationII: 1, 0
- urea cycle: 1, 0
- vitaminEbiosynthesis, tyrosinedegradationI: 1, 0
- vitaminEbiosynthesis: 1, 0
- nitratereductionII(assimilatory), nitratereductionVI(assimilatory): 1, 0
- ureacycle, citrullinebiosynthesis, argininedegradationI(arginasepathway), argininedegradationVII(arginase3pathway), argininedegradationVI(arginase2pathway): 1, 0
- argininedegradationVII(arginase3pathway): 1, 0
- tyrosine biosynthesis II: 1, 0
- prolinedegradationII: 1, 0
- proline degradation II: 1, 0
- uratebiosynthesis, guanosinenucleotidesless_thanigreater_thandenovoless_than/igreater_thanbiosynthesis, purinedegradationI(aerobic), salvagepathwaysofpurinenucleosidesII(plant): 1, 0
- uratebiosynthesis: 1, 0
- GDP-mannosebiosynthesisI, colanicacidbuildingblocksbiosynthesis, ascorbatebiosynthesisI(L-galactosepathway), GDP-mannosemetabolism, GDP-mannosebiosynthesisII: 1, 0
- methioninedegradationI(tohomocysteine), less_thanigreater_thanSless_than/igreater_than-adenosyl-L-methioninecycle: 1, 0
- less_thanigreater_thanSless_than/igreater_than-adenosyl-L-methionine cycle: 1, 0
- pyruvatefermentationtoethanolII, oxidativeethanoldegradationI: 1, 0
- pyruvatefermentationtoethanolII: 1, 0
- methioninedegradationI(tohomocysteine), S-adenosylmethioninebiosynthesis, ethylenebiosynthesisfrommethionine, less_thanigreater_thanSless_than/igreater_than-adenosyl-L-methioninecycle, 2'-deoxymugineicacidphytosiderophorebiosynthesis: 1, 0
- 2'-deoxymugineic acid phytosiderophore biosynthesis: 1, 0
- S-adenosylmethioninebiosynthesis: 1, 0
- ethylenebiosynthesisfrommethionine: 1, 0
- 2'-deoxymugineicacidphytosiderophorebiosynthesis: 1, 0
- TCAcyclevariationIII(eukaryotic), TCAcyclevariationIV: 1, 0
- L-cysteinedegradationII: 1, 0
- L-cysteine degradation II: 1, 0
- gluconeogenesis, superpathwayofglyoxylatecycle: 1, 0
- superpathway of glyoxylate cycle: 1, 0
- phenylalaninebiosynthesisII, tyrosinebiosynthesisII, tyrosinebiosynthesisIII: 1, 0
- cellulosebiosynthesis: 1, 0
- cellulose biosynthesis: 1, 0
- sulfatereductionI(assimilatory), sulfatereductionIII(dissimilatory), sulfiteoxidationIII, sulfatereductionII(assimilatory), sulfateactivationforsulfonation: 1, 0
- sulfate activation for sulfonation: 1, 0
- sulfatereductionI(assimilatory): 1, 0
- sulfatereductionIII(dissimilatory): 1, 0
- sulfiteoxidationIII: 1, 0
- sulfateactivationforsulfonation: 1, 0
- nitrate reduction II (assimilatory): 1, 0
- glutathione redox reactions I: 1, 0
- asparaginedegradationI: 1, 0
- asparagine degradation I: 1, 0
- Cholinebiosynthesis: 1, 0
- Choline biosynthesis: 1, 0
- glycolateandglyoxylatedegradationI, photorespiration: 1, 0
- glycolateandglyoxylatedegradationI: 1, 0
- formylTHFbiosynthesisI, folatetransformations: 1, 0
- GDP-glucose biosynthesis: 1, 0
- UDP-D-xylose biosynthesis: 1, 0
- citrullinebiosynthesis, prolinebiosynthesisIII, prolinebiosynthesisII(fromarginine), argininebiosynthesisIV, argininedegradationI(arginasepathway), argininedegradationVI(arginase2pathway): 1, 0
- CDP-diacylglycerolbiosynthesisI, CDP-diacylglycerolbiosynthesisII: 1, 0
- PCbiosynthesis: 1, 0
- PC biosynthesis: 1, 0
- formylTHFbiosynthesisI, formylTHFbiosynthesisII, folatetransformations, purinedegradationIII(anaerobic), purinedegradationII(anaerobic), folatepolyglutamylationI, formaldehydeoxidationV(tetrahydrofolatepathway): 1, 0
- sucrosebiosynthesis, colanicacidbuildingblocksbiosynthesis, galactosedegradationII, UDP-galactosebiosynthesis(salvagepathwayfromgalactoseusingUDP-glucose), glycogenbiosynthesisII(fromUDP-D-Glucose), sucrosedegradationIII: 1, 0
- UDP-galactosebiosynthesis(salvagepathwayfromgalactoseusingUDP-glucose): 1, 0
- glycogenbiosynthesisII(fromUDP-D-Glucose): 1, 0
- PEbiosynthesis: 1, 0
- PE biosynthesis: 1, 0
- leucinedegradationI, mevalonatedegradation: 1, 0
- mevalonate degradation: 1, 0
- mevalonatedegradation: 1, 0
- formylTHFbiosynthesisI, tetrahydrofolatebiosynthesisII, formylTHFbiosynthesisII, tetrahydrofolatebiosynthesisI: 1, 0
- tetrahydrofolatebiosynthesisII: 1, 0
- glutamate degradation IV: 1, 0
- CDP-diacylglycerolbiosynthesisI, triacylglycerolbiosynthesis: 1, 0
- glycinebiosynthesisIV: 1, 0
- glycine biosynthesis IV: 1, 0
- cholinebiosynthesisI, phosphatidylcholinebiosynthesisII: 1, 0
- pentosephosphatepathway(non-oxidativebranch), Rubiscoshunt, formaldehydeassimilationIII(dihydroxyacetonecycle): 1, 0
- threonine biosynthesis from homoserine: 1, 0
- 5-aminoimidazoleribonucleotidebiosynthesisII, tetrahydrofolatebiosynthesisI: 1, 0
- sucrosedegradationIII, sucrosedegradationI: 1, 0
- sucrose degradation I: 1, 0
- sucrosedegradationI: 1, 0
- UDP-D-xylosebiosynthesis, colanicacidbuildingblocksbiosynthesis, galactosedegradationII: 1, 0
- galactose degradation II: 1, 0
- glutamatedegradationIV, glutamatedependentacidresistance: 1, 0
- glutamate dependent acid resistance: 1, 0
- glutamatedependentacidresistance: 1, 0
- citrulline degradation: 1, 0
- inosine-5'-phosphate biosynthesis II: 1, 0
- formylTHFbiosynthesisI, formylTHFbiosynthesisII, folatetransformations, photorespiration: 1, 0
- asparaginebiosynthesisII: 1, 0
- asparagine biosynthesis II: 1, 0
- glutamatebiosynthesisV, ammoniaassimilationcycleII: 1, 0
- glutamatebiosynthesisV: 1, 0
- prolinebiosynthesis: 1, 0
- proline biosynthesis: 1, 0
- thioredoxinpathway: 1, 0
- thioredoxin pathway: 1, 0
- xylanbiosynthesis: 1, 0
- xylan biosynthesis: 1, 0
- PRPPbiosynthesisI: 1, 0
- PRPP biosynthesis I: 1, 0
- formylTHFbiosynthesisI, formylTHFbiosynthesisII, folatetransformations: 1, 0
- cholinebiosynthesisIII, phosphatidylcholinebiosynthesisI, phosphatidylcholinebiosynthesisII: 1, 0
- cholinebiosynthesisIII: 1, 0
- phosphatidylcholinebiosynthesisI: 1, 0
- phenylalaninebiosynthesisI, phenylalaninebiosynthesisII, tyrosinebiosynthesisI, tyrosinebiosynthesisII, tyrosinebiosynthesisIII: 1, 0
- phenylalaninebiosynthesisI: 1, 0
- alanine degradation II (to D-lactate): 1, 0
- glutamatebiosynthesisIV, ammoniaassimilationcycleII: 1, 0
- glutamatebiosynthesisIV: 1, 0
- gluconeogenesis: 1, 0
- formylTHFbiosynthesisI, formylTHFbiosynthesisII, folatetransformations, purinedegradationIII(anaerobic), purinedegradationII(anaerobic), tetrahydrofolatebiosynthesisI, formaldehydeoxidationV(tetrahydrofolatepathway): 1, 0
- tyrosinedegradationIII, tyrosinebiosynthesisI: 1, 0
- tyrosinedegradationIII: 1, 0
- threoninebiosynthesisfromhomoserine, methioninebiosynthesisII: 1, 0
- chlorophyllcycle, chlorophyllless_thanigreater_thanaless_than/igreater_thanbiosynthesisI: 1, 0
- chlorophyll less_thanigreater_thanaless_than/igreater_than biosynthesis I: 1, 0
- chlorophyllless thanigreater thanaless than/igreater thanbiosynthesisI: 1, 0
- gluconeogenesis, C4photosyntheticcarbonassimilationcycle, TCAcyclevariationIV: 1, 0
- citrullinedegradation, ureacycle, citrullinebiosynthesis, prolinebiosynthesisII(fromarginine), argininebiosynthesisIV, argininebiosynthesisI, argininebiosynthesisII(acetylcycle): 1, 0
- sulfiteoxidationIV: 1, 0
- sulfite oxidation IV: 1, 0
- pentosephosphatepathway(non-oxidativebranch), Rubiscoshunt, formaldehydeassimilationIII(dihydroxyacetonecycle), Calvin-Benson-Basshamcycle: 1, 0
- Fe(III)-reductionandFe(II)transport: 1, 0
- Fe(III)-reduction and Fe(II) transport: 1, 0
- phosphatidylethanolamine biosynthesis II: 1, 0
- formylTHFbiosynthesisI, formylTHFbiosynthesisII: 1, 0
- formylTHF biosynthesis II: 1, 0
- acetyl-CoAbiosynthesis(fromcitrate): 1, 0
- acetyl-CoA biosynthesis (from citrate): 1, 0
- purinedegradationI(aerobic), salvagepathwaysofpurinenucleosidesII(plant): 1, 0
- phenylalanine biosynthesis II: 1, 0
- prolinebiosynthesisI, citrullinebiosynthesis: 1, 0
- citrulline biosynthesis: 1, 0
- 4-hydroxyphenylpyruvatebiosynthesis, tyrosinedegradationI: 1, 0
- 4-hydroxyphenylpyruvatebiosynthesis: 1, 0
- less_thanigreater_thanmyoless_than/igreater_than-inositolbiosynthesis, lipid-independentphytatebiosynthesis: 1, 0
- lipid-independent phytate biosynthesis: 1, 0
- lipid-independentphytatebiosynthesis: 1, 0
- galactosedegradationII, sucrosedegradationIII: 1, 0
- oxidative ethanol degradation III: 1, 0
- phosphatidylethanolaminebiosynthesisII, cholinebiosynthesisI: 1, 0
- methioninebiosynthesisI, methioninebiosynthesisII, homocysteineandcysteineinterconversion: 1, 0
- formylTHFbiosynthesisI, formylTHFbiosynthesisII, folatetransformations, purinedegradationII(anaerobic), formaldehydeoxidationV(tetrahydrofolatepathway): 1, 0

Biomass reaction Biomass_tx: 0.167373 pHIS + 0.145426 pILE + 0.236522 pTHR + 0.177173 pARG + 0.144716 pASN + 1.8 K + 0.226147 pGLU + 0.198098 pPHE + 0.132549 pGLN + 0.207132 pTYR + 0.142032 pMET + 0.385554 pASP + 0.158572 pVAL + 0.341537 pLYS + 0.33684 pSER + 0.230941 pGLY + 0.232604 pALA + 0.00534007 pLEU + 0.88 Ca + 0.58 Mg =>

Biomass reaction AraCoreBiomass: 0.237379 pPHE + 0.317162 sGLU + 0.206566 pGLY + 0.364526 pSER + 0.348854 sGLN + 0.248709 pARG + 0.455158 sALA + 0.45611 pALA + 0.88 Ca + 0.58 Mg + 0.256442 pLYS + 1.8 K + 0.771152 FattyAcid + 0.263721 sCIT + 0.165404 pTYR + 0.244231 pASP + 0.244231 pASN + 0.0963597 sGABA + 0.066457 sSUC + 0.0936481 sASP + 0.140571 sSUCROSE + 0.359404 pLEU + 0.429659 sMAL + 0.0787758 pHIS + 0.164931 pILE + 5.24035 Cellulose + 1.13494 Xylan + 0.206566 pTHR + 0.29439 pGLN + 0.737378 Starch + 0.108684 pMET + 0.352527 Glycerol + 0.00569181 sFUM + 0.312042 pVAL + 0.29439 pGLU =>